Secondary transporters in an organism or community that the file does not name
Subsystem of carveme_model (segrelab/GEM-atcc27126), a genome-scale metabolic model of an organism or community that the file does not name. It holds 3 reactions.
The model file names no subsystems; reactions are grouped by the subsystem or pathway that their identifiers have in BiGG, VMH, KEGG or MetaCyc, so a group may be only a fragment of its pathway.

1. CAt6
   Calcium [cytosol] + Sodium [extracellular space] <=> Calcium [extracellular space] + Sodium [cytosol]
   Rhea 29255, 29256; MetaNetX MNXR96460

2. Chorismate transport inout via proton symport (CHORt2)
   Chorismate [extracellular space] + H+ [extracellular space] => Chorismate [cytosol] + H+ [cytosol]
   MetaNetX MNXR96710

3. HMR 3951 (HMR_3951)
   Sodium [extracellular space] + Sulfite [extracellular space] => Sodium [cytosol] + Sulfite [cytosol]